One subsystem of Gut microbiome atlas model msp_1382, a genome-scale metabolic model of Clostridiales bacterium CIM:MAG 1534 (metagenomic species pangenome msp_1382): 13 reactions.
The model file names no subsystems; reactions are grouped by the subsystem or pathway that their identifiers have in BiGG, VMH, KEGG or MetaCyc, so a group may be only a fragment of its pathway.

1. N6-(L-1,3-Dicarboxypropyl)-L-lysine:NAD+ oxidoreductase, EC 1.5.1.7
   NADH + 2-Oxoglutarate + L-Lysine + H+ => H2O + NAD + Saccharopine  (cytosol)

2. L-2-Aminoadipate:2-oxoglutarate aminotransferase, EC 2.6.1.39
   2-Oxoglutarate + L-2-Aminoadipate <=> L-Glutamate + 2-Oxoadipate  (cytosol)

3. Acetyl-L,L-diaminopimelate aminotransferase, EC 2.6.1.-
   2-Oxoglutarate + N-acetyl-LL-2,6-diaminopimelate <=> L-Glutamate + L-2-Acetamido-6-oxopimelate  (cytosol)

4. N-Succinyl-L-2,6-diaminoheptanedioate:2-ocoglytarate, EC 2.6.1.17
   2-Oxoglutarate + N-Succinyl-L-2,6-diaminopimelate <=> L-Glutamate + N-Succinyl-L-2-amino-6-oxopimelate  (cytosol)

5. Acetyl-CoA:L-2,3,4,5-tetrahydrodipicolinate N2-acetyltransferase, EC 2.3.1.89
   H2O + Acetyl-CoA + tetrahydrodipicolinate <=> CoA + L-2-Acetamido-6-oxopimelate  (cytosol)

6. N6-Acetyl-LL-2,6-diaminoheptanedioate amidohydrolase, EC 3.5.1.47
   H2O + N-acetyl-LL-2,6-diaminopimelate => Acetate + LL-2,6-Diaminopimelate  (cytosol)

7. N-Succinyl-LL-2,6-diaminoheptanedioate amidohydrolase, EC 3.5.1.18
   H2O + N-Succinyl-L-2,6-diaminopimelate <=> Succinate + LL-2,6-Diaminopimelate  (cytosol)

8. LL-2,6-Diaminoheptanedioate 2-epimerase, EC 5.1.1.7
   LL-2,6-Diaminopimelate <=> meso-2,6-Diaminopimelate  (cytosol)

9. meso-2,6-diaminoheptanedioate:NADP+ oxidoreductase (deaminating), EC 1.4.1.16
   H2O + NADP + meso-2,6-Diaminopimelate <=> NADPH + NH3 + H+ + L-2-Amino-6-oxopimelate  (cytosol)

10. UDP-N-acetylmuramoyl-L-alanyl-D-glutamate:meso-2,6-, EC 6.3.2.13
   ATP + meso-2,6-Diaminopimelate + UDP-N-acetylmuramoyl-L-alanyl-D-glutamate => ADP + Phosphate + H+ + UDP-N-acetylmuramoyl-L-alanyl-D-gamma-glutamyl-meso-2-6-diaminopimelate  (cytosol)

11. UDP-N-acetylmuramoyl-L-alanyl-D-glutamyl-meso-2,6-, EC 6.3.2.10, 6.3.2.15
   ATP + Ala-Ala + UDP-N-acetylmuramoyl-L-alanyl-D-gamma-glutamyl-meso-2-6-diaminopimelate => ADP + Phosphate + H+ + UDP-N-acetylmuramoyl-L-alanyl-D-glutamyl-6-carboxy-L-lysyl-D-alanyl- D-alanine  (cytosol)

12. LL-2,6-diaminoheptanedioate:2-oxoglutarate aminotransferase, EC 2.6.1.83
   2-Oxoglutarate + LL-2,6-Diaminopimelate => H2O + L-Glutamate + H+ + tetrahydrodipicolinate  (cytosol)

13. 2,3,4,5-Tetrahydrodipicolinate:NADP+ oxidoreductase, EC 1.3.1.26
   NADP + tetrahydrodipicolinate <=> NADPH + H+ + Dihydrodipicolinate  (cytosol)

Subsystem: Lysine biosynthesis